A KEGG organism pathway
Organism: Cedecea neteri ND14a (Prokaryotes > Bacteria > Enterobacteria > Cedecea)
Genes are placed on KEGG's reference pathway by orthology. The organism may not use every step.

Reaction sequence 1 (genes listed for only part of it)
1) D-Glyceraldehyde 3-phosphate + Pyruvate <=> 1-Deoxy-D-xylulose 5-phosphate. Pyruvate + D-Glyceraldehyde 3-phosphate <=> 1-Deoxy-D-xylulose 5-phosphate + CO2 (R05636, EC 2.2.1.7). Catalysed by 1-deoxy-D-xylulose-5-phosphate synthase: LH86_10240.
2) 1-Deoxy-D-xylulose 5-phosphate => 2-C-Methyl-D-erythritol 4-phosphate. 2-C-Methyl-D-erythritol 4-phosphate + NADP+ <=> 1-Deoxy-D-xylulose 5-phosphate + NADPH + H+ (R05688, EC 1.1.1.267). Catalysed by 1-deoxy-D-xylulose-5-phosphate reductoisomerase: LH86_09345.
3) 2-C-Methyl-D-erythritol 4-phosphate => 4-(Cytidine 5'-diphospho)-2-C-methyl-D-erythritol. 2-C-Methyl-D-erythritol 4-phosphate + CTP <=> 4-(Cytidine 5'-diphospho)-2-C-methyl-D-erythritol + Diphosphate (R05633, EC 2.7.7.60). Catalysed by 2-C-methyl-D-erythritol 4-phosphate cytidylyltransferase: LH86_00990.
4) 4-(Cytidine 5'-diphospho)-2-C-methyl-D-erythritol => 2-Phospho-4-(cytidine 5'-diphospho)-2-C-methyl-D-erythritol. 4-(Cytidine 5'-diphospho)-2-C-methyl-D-erythritol + ATP <=> 2-Phospho-4-(cytidine 5'-diphospho)-2-C-methyl-D-erythritol + ADP (R05634, EC 2.7.1.148). Catalysed by 4-diphosphocytidyl-2-C-methyl-D-erythritol kinase: LH86_17415.
5) 2-Phospho-4-(cytidine 5'-diphospho)-2-C-methyl-D-erythritol => 2-C-Methyl-D-erythritol 2,4-cyclodiphosphate. 2-Phospho-4-(cytidine 5'-diphospho)-2-C-methyl-D-erythritol <=> 2-C-Methyl-D-erythritol 2,4-cyclodiphosphate + CMP (R05637, EC 4.6.1.12). Catalysed by 2-C-methyl-D-erythritol 2,4-cyclodiphosphate synthase: ispF (LH86_00985).
6) 2-C-Methyl-D-erythritol 2,4-cyclodiphosphate => 1-Hydroxy-2-methyl-2-butenyl 4-diphosphate. 2-C-Methyl-D-erythritol 2,4-cyclodiphosphate + 2 Reduced ferredoxin <=> 1-Hydroxy-2-methyl-2-butenyl 4-diphosphate + H2O + 2 Oxidized ferredoxin (R08689, EC 1.17.7.1). Catalysed by (E)-4-hydroxy-3-methylbut-2-enyl-diphosphate synthase: LH86_21685. Alternatively: 1-Hydroxy-2-methyl-2-butenyl 4-diphosphate + H2O + Oxidized flavodoxin <=> 2-C-Methyl-D-erythritol 2,4-cyclodiphosphate + Reduced flavodoxin (R10859, EC 1.17.7.3). Catalysed by (E)-4-hydroxy-3-methylbut-2-enyl-diphosphate synthase: LH86_21685.
7) 1-Hydroxy-2-methyl-2-butenyl 4-diphosphate => Isopentenyl diphosphate. 1-Hydroxy-2-methyl-2-butenyl 4-diphosphate + 2 Reduced ferredoxin + 2 H+ <=> Isopentenyl diphosphate + 2 Oxidized ferredoxin + H2O (R05884, EC 1.17.7.4). Catalysed by 4-hydroxy-3-methylbut-2-en-1-yl diphosphate reductase: ispH (LH86_08780).
8) Isopentenyl diphosphate <=> Dimethylallyl diphosphate. Reaction R01123. No gene is listed for this step.

Reaction sequence 2 (genes listed for only part of it)
1) Dimethylallyl diphosphate + Isopentenyl diphosphate => Geranyl diphosphate. Dimethylallyl diphosphate + Isopentenyl diphosphate <=> Diphosphate + Geranyl diphosphate (R01658, EC 2.5.1.1). Catalysed by farnesyl diphosphate synthase: LH86_10245.
2) Geranyl diphosphate + Isopentenyl diphosphate => trans,trans-Farnesyl diphosphate. Geranyl diphosphate + Isopentenyl diphosphate <=> Diphosphate + trans,trans-Farnesyl diphosphate (R02003, EC 2.5.1.10). Catalysed by farnesyl diphosphate synthase: LH86_10245.
3) trans,trans-Farnesyl diphosphate + Isopentenyl diphosphate => Geranylgeranyl diphosphate. Reaction R02061. No gene is listed for this step.

Further reactions
- trans-Anhydromevalonate 5-phosphate => Isopentenyl phosphate. trans-Anhydromevalonate 5-phosphate <=> Isopentenyl phosphate + CO2 (R12895, EC 4.1.1.126). Catalysed by flavin prenyltransferase: LH86_20355.
- 1-Hydroxy-2-methyl-2-butenyl 4-diphosphate => Dimethylallyl diphosphate. Dimethylallyl diphosphate + 2 Oxidized ferredoxin + H2O <=> 1-Hydroxy-2-methyl-2-butenyl 4-diphosphate + 2 Reduced ferredoxin + 2 H+ (R08210, EC 1.17.7.4). Catalysed by 4-hydroxy-3-methylbut-2-en-1-yl diphosphate reductase: ispH.
- trans,trans-Farnesyl diphosphate => di-trans,poly-cis-Undecaprenyl diphosphate. trans,trans-Farnesyl diphosphate + 8 Isopentenyl diphosphate <=> di-trans,poly-cis-Undecaprenyl diphosphate + 8 Diphosphate (R06447, EC 2.5.1.31). Catalysed by undecaprenyl diphosphate synthase: LH86_09350.
- trans,trans-Farnesyl diphosphate => all-trans-Octaprenyl diphosphate. trans,trans-Farnesyl diphosphate + 5 Isopentenyl diphosphate <=> all-trans-Octaprenyl diphosphate + 5 Diphosphate (R09248, EC 2.5.1.90). Catalysed by octaprenyl-diphosphate synthase: LH86_02845.

Name of this pathway: Terpenoid backbone biosynthesis - Cedecea neteri ND14a
KEGG pathway cen00900
Class: Metabolism > Metabolism of terpenoids and polyketides

Terpenoids, also known as isoprenoids, are a large class of natural products consisting of isoprene (C5) units. There are two biosynthetic pathways, the mevalonate pathway and the non-mevalonate pathway or the MEP/DOXP pathway, for the terpenoid building blocks: isopentenyl diphosphate (IPP) and dimethylallyl diphosphate (DMAPP). The action of prenyltransferases then generates higher-order building blocks: geranyl diphosphate (GPP), farsenyl diphosphate (FPP), and geranylgeranyl diphosphate (GGPP), which are the precursors of monoterpenoids (C10), sesquiterpenoids (C15), and diterpenoids (C20), respectively. Condensation of these building blocks gives rise to the precursors of sterols (C30) and carotenoids (C40). The MEP/DOXP pathway is absent in higher animals and fungi, but in green plants the MEP/DOXP and mevalonate pathways co-exist in separate cellular compartments. The MEP/DOXP pathway, operating in the plastids, is responsible for the formation of essential oil monoterpenes and linalyl acetate, some sesquiterpenes, diterpenes, and carotenoids and phytol. The mevalonate pathway, operating in the cytosol, gives rise to triterpenes, sterols, and most sesquiterpenes.
